One subsystem of Path2Models BMID000000142828, a genome-scale metabolic model of Propionibacterium acnes 266: 13 reactions and 5 genes.
The model assigns no subsystems; reactions are grouped by the KEGG pathway of their KEGG reaction, so a group may be only a fragment of its pathway. Arrows are two-way because the pipeline did not curate directions.

1. Succinate-semialdehyde:NAD+ oxidoreductase, EC 1.2.1.16, 1.2.1.24
   2 H(+) + NADH(2-) + succinate(2-) <=> 4-oxobutanoate + H2O + NAD(+)  (intracellular)
   Genes: PAZ_c00820

2. Succinate-semialdehyde:NADP+ oxidoreductase, EC 1.2.1.16, 1.2.1.79
   2 H(+) + succinate(2-) + NADPH <=> 4-oxobutanoate + H2O + NADP(+)  (intracellular)
   Genes: PAZ_c00820

3. L-Normetanephrine:oxygen oxidoreductase (deaminating) (copper-containing), EC 1.4.3.4
   H2O + dioxygen + L-Normetanephrine <=> NH4(+) + 3-methoxy-4-hydroxyphenylglycolaldehyde + hydrogen peroxide  (intracellular)
   Genes: PAZ_c02720

4. L-Metanephrine:oxygen oxidoreductase (deaminating) (flavin-containing), EC 1.4.3.4
   H(+) + H2O + dioxygen + Metanephrine <=> H(+) + 3-methoxy-4-hydroxyphenylglycolaldehyde + hydrogen peroxide + methylammonium  (intracellular)
   Genes: PAZ_c02720

5. 4-[(1R)-1-Hydroxy-2-(methylamino)ethyl]-1,2-benzenediol:oxygen oxidoreductase(deaminating)(flavin-containing), EC 1.4.3.4
   H2O + R-adrenaline + dioxygen <=> 3,4-dihydroxymandelaldehyde + hydrogen peroxide + methylammonium  (intracellular)
   Genes: PAZ_c02720

6. 4-[(1R)-2-Amino-1-hydroxyethyl]-1,2-benzenediol:oxygen oxidoreductase(deaminating)(flavin-containing), EC 1.4.3.4
   H(+) + H2O + dioxygen + noradrenaline <=> H(+) + NH4(+) + 3,4-dihydroxymandelaldehyde + hydrogen peroxide  (intracellular)
   Genes: PAZ_c02720

7. 4-(2-Aminoethyl)-1,2-benzenediol:oxygen oxidoreductase(deaminating)(flavin-containing), EC 1.4.3.21, 1.4.3.4, 1.4.3.6, 1.4.9.2
   H2O + dopamine + dioxygen <=> 3,4-dihydroxyphenylacetaldehyde + NH4(+) + hydrogen peroxide  (intracellular)
   Genes: PAZ_c02720

8. 3-Methoxytyramine:oxygen oxidoreductase (deaminating) (copper-containing), EC 1.4.3.4
   H2O + 3-methoxytyramine + dioxygen <=> NH4(+) + hydrogen peroxide + (4-hydroxy-3-methoxyphenyl)acetaldehyde  (intracellular)
   Genes: PAZ_c02720

9. Tyramine:oxygen oxidoreductase(deaminating)(flavin-containing), EC 1.4.3.21, 1.4.3.22, 1.4.3.4, 1.4.3.6, 1.4.9.2
   H2O + dioxygen + tyramine <=> NH4(+) + hydrogen peroxide + (4-hydroxyphenyl)acetaldehyde  (intracellular)
   Genes: PAZ_c02720

10. L-Tyrosine:oxygen oxidoreductase (deaminating), EC 1.4.3.2
   H(+) + H2O + dioxygen + L-tyrosine zwitterion <=> H(+) + NH4(+) + 3-(4-hydroxyphenyl)pyruvate + hydrogen peroxide  (intracellular)
   Genes: PAZ_c00360 or PAZ_c12020

11. L-tyrosine:2-oxoglutarate aminotransferase, EC 2.6.1.1, 2.6.1.5, 2.6.1.57, 2.6.1.9
   2-oxoglutarate + L-tyrosine zwitterion <=> 3-(4-hydroxyphenyl)pyruvate + L-glutamate  (intracellular)
   Genes: PAZ_c00360 or PAZ_c12020

12. L-tyrosine:pyruvate aminotransferase, EC 2.6.1.58
   pyruvate + L-tyrosine zwitterion <=> 3-(4-hydroxyphenyl)pyruvate + L-alanine zwitterion  (intracellular)
   Genes: PAZ_c00360 or PAZ_c12020

13. 3-Maleylpyruvate cis-trans-isomerase, EC 5.2.1.2, 5.2.1.4
   3-maleylpyruvate <=> 3-fumarylpyruvate  (intracellular)
   Genes: PAZ_c08530

Genes: PAZ_c00820, PAZ_c02720, PAZ_c08530, PAZ_c00360, PAZ_c12020

Subsystem: Tyrosine metabolism